AGORA2 Escherichia coli KTE70: Fatty acid oxidation
Organism: Escherichia coli KTE70
21 reactions and 22 genes.

reaction | equation | compartment | EC | gene rule | PMID
acetyl-CoA C-acyltransferase (butanoyl-CoA) (r) | Acetyl-CoA + Butanoyl-CoA ⇌ 3-Oxohexanoyl-CoA + CoA | cytosol | 2.3.1.16 | (A1UC_RS15965 or WP_000438700.1 or WP_000531914.1 or A1UC_RS15355 or A1UC_RS07380) or (WP_000656018.1 or A1UC_RS13015 or A1UC_RS07380 or A1UC_RS15355 or WP_000786515.1 or A1UC_RS15965) | -
acetyl-CoA C-acyltransferase (hexanoyl-CoA) (r) | Acetyl-CoA + Hexanoyl-CoA (n-C6:0CoA) ⇌ 3-Oxooctanoyl-CoA + CoA | cytosol | 2.3.1.16 | WP_000531914.1 or A1UC_RS07380 or A1UC_RS15355 or WP_000438700.1 or A1UC_RS15965 | -
acetyl-CoA C-acyltransferase (octanoyl-CoA) (r) | Acetyl-CoA + Octanoyl-CoA (n-C8:0CoA) ⇌ 3-Oxodecanoyl-CoA + CoA | cytosol | 2.3.1.16 | WP_000438700.1 or WP_000531914.1 or A1UC_RS07380 or A1UC_RS15355 or A1UC_RS15965 | -
acetyl-CoA C-acyltransferase (decanoyl-CoA) (r) | Acetyl-CoA + Decanoyl-CoA (n-C10:0CoA) ⇌ 3-Oxododecanoyl-CoA + CoA | cytosol | 2.3.1.16 | A1UC_RS15965 or WP_000438700.1 or A1UC_RS15355 or A1UC_RS07380 or WP_000531914.1 | -
acetyl-CoA C-acyltransferase (dodecanoyl-CoA) (r) | Acetyl-CoA + Dodecanoyl-CoA (n-C12:0CoA) ⇌ 3-Oxotetradecanoyl-CoA + CoA | cytosol | 2.3.1.16 | WP_000531914.1 or A1UC_RS15355 or A1UC_RS07380 or WP_000438700.1 or A1UC_RS15965 | -
acetyl-CoA C-acyltransferase (tetradecanoyl-CoA) (r) | Acetyl-CoA + Tetradecanoyl-CoA (n-C14:0CoA) ⇌ 3-oxopalmitoyl-CoA(4-) + CoA | cytosol | 2.3.1.16 | A1UC_RS15965 or WP_000438700.1 or A1UC_RS07380 or A1UC_RS15355 or WP_000531914.1 | -
O-Acylcarnitine acylhydrolase | H2O + O-Acylcarnitine ⇌ R total + L-Carnitine + H+ | cytosol | - | A1UC_RS20885 or WP_000815439.1 | -
crotonobetainyl-CoA: carnitine CoA transferase | L-Carnitine + crotonobetainyl-CoA ⇌ L-Carnitinyl-CoA + crotonobetaine | cytosol | 2.8.3.21 | A1UC_RS24550 | -
Butyrobetainyl-CoA conversion to crotonobetainyl-CoA | gamma-butyrobetainyl-CoA + NAD+ ⇌ crotonobetainyl-CoA + H+ + NADH | cytosol | - | - | -
Acylcoa Hydrolase, Cis, Cis-11, 14-Eicosadienoyl Coenzyme A | cis,cis-11,14-eicosadienoyl-CoA + H2O → CoA + Cis,Cis-11,14-Eicosadienoic Acid + H+ | cytosol | - | A1UC_RS16325 or WP_000425445.1 or A1UC_RS22990 | -
(13Z,16Z)-Docosadi-13,16-enoyl-CoA hydrolase | (13Z,16Z)-Docosadi-13,16-enoyl-CoA + H2O ⇌ CoA + 13,16-Docosadienoic acid + 2 H+ | cytosol | - | A1UC_RS16325 or WP_000425445.1 or A1UC_RS22990 | -
fatty-acyl-ACP hydrolase | H2O + Octanoyl-ACP (n-C8:0ACP) → acyl carrier protein + H+ + octanoate (n-C8:0) | cytosol | 3.1.2.21 | WP_000425445.1 or A1UC_RS22990 or A1UC_RS16325 | -
Acetyl Coenzyme A Acp Transacylase | acyl carrier protein + Acetyl-CoA ⇌ Acetyl-ACP + CoA | cytosol | 2.3.1.38 | A1UC_RS17460 and A1UC_RS17440 | -
fatty-acyl-ACP hydrolase | Decanoyl-ACP (n-C10:0ACP) + H2O ⇌ acyl carrier protein + caprate + H+ | cytosol | - | WP_000425445.1 or A1UC_RS22990 or A1UC_RS16325 | -
Malonyl Coenzyme A-Acp Transacylase | acyl carrier protein + Malonyl-CoA ⇌ CoA + Malonyl-[acyl-carrier protein] | cytosol | 2.3.1.85 | A1UC_RS17445 | -
(3S)-3-Hydroxyacyl-CoA:NAD+ oxidoreductase | (S)-3-Hydroxyacyl-CoA + NAD+ ⇌ 3-Oxoacyl-CoA + H+ + NADH | cytosol | - | A1UC_RS15360 or A1UC_RS07375 | -
Palmitoyl Coenzyme A Hydrolase | clupanodonyl CoA + H2O → clupanodonic acid + CoA + H+ | cytosol | 3.1.2.2 | A1UC_RS16325 or WP_000425445.1 or A1UC_RS22990 | -
Palmitoyl Coenzyme A Hydrolase | 11Z,14Z,17Z-Eicosatrienoyl Coenzyme A + H2O → 11,14,17-Eicosatrienoic acid + CoA + H+ | cytosol | 3.1.2.2 | WP_000425445.1 or A1UC_RS22990 or A1UC_RS16325 | -
Palmitoyl Coenzyme A Hydrolase | adrenyl coenzyme A + H2O → adrenic acid + CoA + H+ | cytosol | 3.1.2.2 | A1UC_RS22990 or WP_000425445.1 or A1UC_RS16325 | -
Palmitoyl-CoA:retinol O-acyltransferase | O2 + Palmitoyl-CoA (n-C16:0CoA) + All-trans-Retinol → Retinyl Palmitate + CoA + H2O | cytosol | - | A1UC_RS15595 or WP_001571703.1 | -
(5-Glutamyl)-Peptide:Amino-Acid 5-Glutamyltransferase Arachidonic Acid Metabolism | H2O + leukotriene C4(2-) ⇌ L-glutamate + Leukotriene D4 | cytosol | 3.4.19.14 | WP_000513807.1 | -